Pathway: Carotenoid biosynthesis - Staphylococcus aureus subsp. aureus ST228/18412 (MRSA)
KEGG pathway sauv00906
Organism: Staphylococcus aureus subsp. aureus ST228/18412 (MRSA) (Prokaryotes > Bacteria > Bacilli > Staphylococcus)
Genes are placed on KEGG's reference pathway by orthology. The organism may not use every step.
Class: Metabolism > Metabolism of terpenoids and polyketides

Staphyloxanthin biosynthesis, bacteria, farnesyl-PP => staphyloxanthin (module M01038, complete in this genome)
(1) trans,trans-Farnesyl diphosphate => Presqualene diphosphate. 2 trans,trans-Farnesyl diphosphate <=> Diphosphate + Presqualene diphosphate (R00702, EC 2.5.1.96). Catalysed by 4,4'-diapophytoene synthase: SAI7S6_1019070.
(2) Presqualene diphosphate => 4,4'-Diapophytoene. Presqualene diphosphate <=> 4,4'-Diapophytoene + Diphosphate (R09793, EC 2.5.1.96). Catalysed by 4,4'-diapophytoene synthase: SAI7S6_1019070.
(3) 4,4'-Diapophytoene => 4,4'-Diaponeurosporene. 4,4'-Diapophytoene + 3 FAD <=> 4,4'-Diaponeurosporene + 3 FADH2 (R07653, EC 1.3.8.2). Catalysed by 4,4'-diapophytoene desaturase: crtN (SAI7S6_1019060).
(4) 4,4'-Diaponeurosporene => 4,4'-Diaponeurosporen-4-al. 4,4'-Diaponeurosporene + 2 Reduced acceptor + 2 Oxygen <=> 4,4'-Diaponeurosporen-4-al + 2 Acceptor + 3 H2O (R09727, EC 1.14.99.44). Catalysed by diapolycopene oxygenase: crtP (SAI7S6_1019090).
(5) 4,4'-Diaponeurosporen-4-al => 4,4'-Diaponeurosporenic acid. 4,4'-Diaponeurosporen-4-al + Reduced acceptor + Oxygen <=> 4,4'-Diaponeurosporenic acid + Acceptor + H2O (R09728, EC 1.2.99.-). Catalysed by 4,4'-diapolycopenoate synthase / 4,4'-diaponeurosporenal dehydrogenase: aldH (SAI7S6_1014590); diapolycopene oxygenase: crtP.
(6) 4,4'-Diaponeurosporenic acid <=> Glucosyl-4,4'-diaponeurosporenoate (R07655, EC 2.4.1.-). Catalysed by 4,4'-diaponeurosporenoate glycosyltransferase: crtQ (SAI7S6_1019080).
(7) Glucosyl-4,4'-diaponeurosporenoate <=> Staphyloxanthin (R07656, EC 2.3.1.-). Catalysed by glycosyl-4,4'-diaponeurosporenoate acyltransferase: SAI7S6_1019100.

Further reactions
  4,4'-Diaponeurosporene => 4,4'-Diaponeurosporenic acid. 4,4'-Diaponeurosporene + 3 Reduced acceptor + 3 Oxygen <=> 4,4'-Diaponeurosporenic acid + 3 Acceptor + 4 H2O (R07654). Catalysed by diapolycopene oxygenase: crtP.
  4,4'-Diaponeurosporene => 4,4'-Diapolycopene. 4,4'-Diaponeurosporene + FAD <=> 4,4'-Diapolycopene + FADH2 (R09746, EC 1.3.8.2). Catalysed by 4,4'-diapophytoene desaturase: crtN.
  4,4'-Diapolycopene => 4,4'-Diapolycopenedial. 4,4'-Diapolycopene + 4 Reduced acceptor + 4 Oxygen <=> 4,4'-Diapolycopenedial + 4 Acceptor + 6 H2O (R09671, EC 1.14.99.44). Catalysed by diapolycopene oxygenase: crtP.
  4,4'-Diapolycopenedial => 4,4'-Diapolycopene-4,4'-dioate. 4,4'-Diapolycopenedial + 2 H2O + 2 Acceptor <=> 4,4'-Diapolycopene-4,4'-dioate + 2 Reduced acceptor (R11914, EC 1.2.99.10). Catalysed by 4,4'-diapolycopenoate synthase / 4,4'-diaponeurosporenal dehydrogenase: aldH.

Modules complete in this genome
  Staphyloxanthin biosynthesis, bacteria, farnesyl-PP => staphyloxanthin (M01038)
